BiGGr 562_63090: Tyrosine, Tryptophan, and Phenylalanine Metabolism
Organism: Escherichia coli (genome 562.63090)
24 reactions and 24 genes.
The model file names no subsystems; reactions are grouped by the subsystem or pathway that their identifiers have in BiGG, VMH, KEGG or MetaCyc, so a group may be only a fragment of its pathway.

- D-erythrose 4-phosphate(2-) + H2O + phosphonatoenolpyruvate → 7-phospho-2-dehydro-3-deoxy-D-arabino-heptonate + phosphate in the cytosol. 3-deoxy-D-arabino-heptulosonate 7-phosphate synthetase (EC 2.5.1.54), encoded by GHDALGHK_04483 or GHDALGHK_01846 or GHDALGHK_00920. Rhea 14717.
- 7-phospho-2-dehydro-3-deoxy-D-arabino-heptonate → 3-dehydroquinate + phosphate in the cytosol. 3-dehydroquinate synthase (EC 4.2.3.4), encoded by GHDALGHK_03722. Rhea 21968.
- 3-dehydroquinate → 3-dehydroshikimate + H2O in the cytosol. 3-dehydroquinate dehydratase, irreversible (EC 4.2.1.10), encoded by GHDALGHK_00932. Rhea 21096.
- 3-dehydroshikimate + hydron + NADPH(4-) ⇌ NADP(3-) + shikimate in the cytosol. shikimate dehydrogenase (EC 1.1.1.25, 1.1.1.282), encoded by GHDALGHK_03811 or GHDALGHK_00933. Rhea 17737.
- NADP(3-) + (-)-quinic acid → 3-dehydroquinate + 2 hydron + NADPH(4-) in the cytosol. Quinate dehydrogenase (NADP), encoded by GHDALGHK_00933. Rhea 18425.
- 1-(2-carboxylatophenylamino)-1-deoxy-D-ribulose 5-phosphate(3-) + hydron → (1S,2R)-1-C-(indol-3-yl)glycerol 3-phosphate(2-) + CO2 + H2O in the cytosol. indole-3-glycerol-phosphate synthase (EC 4.1.1.48), encoded by GHDALGHK_01235. Rhea 23476.
- (1S,2R)-1-C-(indol-3-yl)glycerol 3-phosphate(2-) → glyceraldehyde 3-phosphate(2-) + 3H-indole in the cytosol. tryptophan synthase (indoleglycerol phosphate) (EC 4.1.2.8, 4.2.1.20), encoded by GHDALGHK_01238 and GHDALGHK_01237.
- H2O + L-tryptophan zwitterion ⇌ 3H-indole + ammonium + pyruvate in the cytosol. Tryptophanase (L-tryptophan) (EC 4.1.99.1), encoded by GHDALGHK_03316.
- 3H-indole + L-serine → H2O + L-tryptophan zwitterion in the cytosol. tryptophan synthase (indole) (EC 4.2.1.122, 4.2.1.20), encoded by GHDALGHK_01238 and GHDALGHK_01237.
- (1S,2R)-1-C-(indol-3-yl)glycerol 3-phosphate(2-) + L-serine → glyceraldehyde 3-phosphate(2-) + H2O + L-tryptophan zwitterion in the cytosol. tryptophan synthase (indoleglycerol phosphate) (EC 4.2.1.20), encoded by GHDALGHK_01238 and GHDALGHK_01237.
- hydron + prephenate(2-) → CO2 + H2O + keto-phenylpyruvate in the cytosol. prephenate dehydratase (EC 4.2.1.51, 4.2.1.91), encoded by GHDALGHK_04485.
- 2-oxoglutarate(2-) + L-phenylalanine zwitterion ⇌ L-glutamate(1-) + keto-phenylpyruvate in the cytosol. phenylalanine transaminase (EC 2.6.1.1, 2.6.1.5, 2.6.1.57), encoded by GHDALGHK_02925 or GHDALGHK_01591 or GHDALGHK_03258. Rhea 25152.
- 2-oxoglutarate(2-) + L-tyrosine ⇌ 3-(4-hydroxyphenyl)pyruvate + L-glutamate(1-) in the cytosol. tyrosine transaminase (EC 2.6.1.1, 2.6.1.5, 2.6.1.57), encoded by GHDALGHK_02925 or GHDALGHK_01591 or GHDALGHK_03258. Rhea 15093.
- ATP(4-) + shikimate → ADP(3-) + hydron + 3-phosphonatoshikimate(3-) in the cytosol. shikimate kinase (EC 2.7.1.71), encoded by GHDALGHK_03721 or GHDALGHK_02164. Rhea 13121.
- phosphonatoenolpyruvate + 3-phosphonatoshikimate(3-) ⇌ 5-O-(1-carboxylatovinyl)-3-phosphonatoshikimate + phosphate in the cytosol. 3-phosphoshikimate 1-carboxyvinyltransferase (EC 2.5.1.19), encoded by GHDALGHK_01611. Rhea 21256.
- 5-O-(1-carboxylatovinyl)-3-phosphonatoshikimate → chorismate(2-) + phosphate in the cytosol. chorismate synthase (EC 4.2.3.5), encoded by GHDALGHK_00238. Rhea 21020.
- chorismate(2-) + L-glutamine → anthranilate + L-glutamate(1-) + hydron + pyruvate in the cytosol. anthranilate synthase (EC 4.1.3.27), encoded by GHDALGHK_01234 and GHDALGHK_01233. Rhea 21732.
- anthranilate + 5-O-phosphonato-alpha-D-ribofuranosyl diphosphate(5-) → diphosphate(3-) + N-(5-phosphonato-beta-D-ribosyl)anthranilate in the cytosol. anthranilate phosphoribosyltransferase (EC 2.4.2.18), encoded by GHDALGHK_01234. Rhea 11768.
- N-(5-phosphonato-beta-D-ribosyl)anthranilate → 1-(2-carboxylatophenylamino)-1-deoxy-D-ribulose 5-phosphate(3-) in the cytosol. phosphoribosylanthranilate isomerase (irreversible) (EC 5.3.1.24), encoded by GHDALGHK_01235. Rhea 21540.
- acetyl-CoA(4-) + anthranilate → N-acetylanthranilate + coenzyme A(4-) in the cytosol. acetyl-CoA:anthranilate acetyltransferase, encoded by GHDALGHK_01100. Rhea 28550.
- chorismate(2-) → prephenate(2-) in the cytosol. chorismate mutase (EC 5.4.99.5), encoded by GHDALGHK_04485 or GHDALGHK_04484.
- NAD(1-) + prephenate(2-) → 3-(4-hydroxyphenyl)pyruvate + CO2 + NADH(2-) in the cytosol. prephenate dehydrogenase (EC 1.3.1.12), encoded by GHDALGHK_04484.
- H2O + O(4)-phosphonatotyrosine(2-) → phosphate + L-tyrosine in the periplasm. phospho-L-tyrosine phosphatase (periplasmic), encoded by GHDALGHK_02914.
- NAD(1-) + (-)-quinic acid → 3-dehydroquinate + 2 hydron + NADH(2-) in the cytosol. Quinate dehydrogenase (EC 1.1.1.24, 1.1.1.282), encoded by GHDALGHK_00933. Rhea 22364.